One subsystem of AGORA 1.03 Streptococcus salivarius JIM8777, a genome-scale metabolic model of Streptococcus salivarius JIM8777: 8 reactions and 9 genes.

1. Erythrose 4-phosphate dehydrogenase, EC 1.2.1.72
   D-Erythrose 4-phosphate + H2O + NAD+ <=> 4-Phospho-D-erythronate + 2 H+ + NADH  (cytosol)
   Genes: 347253.5.peg.1718

2. Erythronate 4-phosphate (4per) dehydrogenase, EC 1.1.1.290
   4-Phospho-D-erythronate + NAD+ <=> H+ + NADH + 2-Oxo-3-hydroxy-4-phosphobutanoate  (cytosol)
   Genes: 347253.5.peg.1458

3. O-Phospho-4-hydroxy-L-threonine:2-oxoglutarate aminotransferase, EC 2.6.1.52
   L-glutamate(1-) + 2-Oxo-3-hydroxy-4-phosphobutanoate <=> 2-Oxoglutarate + O-Phospho-4-hydroxy-L-threonine  (cytosol)
   Genes: 347253.5.peg.1460

4. 4-Hydroxy-L-threonine synthase, EC 4.2.3, 4.2.3.1
   H2O + O-Phospho-4-hydroxy-L-threonine => 4-Hydroxy-L-threonine + phosphate  (cytosol)
   Genes: g.26457.CDS.1701

5. Pyridoxine biosynthesis glutamine amidotransferase
   Glyceraldehyde 3-phosphate + L-glutamine + D-ribulose 5-phosphate(2-) => L-glutamate(1-) + 3 H2O + H+ + phosphate + Pyridoxal 5-phosphate  (cytosol)
   Genes: 347253.5.peg.1324

6. Pyridoxamine Kinase, EC 2.7.1.35
   ATP + Pyridoxamine => ADP + H+ + Pyridoxamine 5-phosphate  (cytosol)
   Genes: g.26457.CDS.1878 or g.26457.CDS.699

7. Pyridoxal Kinase, EC 2.7.1.35
   ATP + Pyridoxal => ADP + H+ + Pyridoxal 5-phosphate  (cytosol)
   Genes: 347253.5.peg.101 or 347253.5.peg.1172

8. Pyridoxine Kinase, EC 2.7.1.35
   ATP + Pyridoxine => ADP + H+ + Pyridoxine 5-phosphate  (cytosol)
   Genes: g.26457.CDS.1878 or g.26457.CDS.699

Genes: g.26457.CDS.1701, 347253.5.peg.1718, 347253.5.peg.1460, 347253.5.peg.1458, 347253.5.peg.1324, g.26457.CDS.1878, g.26457.CDS.699, 347253.5.peg.101, 347253.5.peg.1172

Subsystem: Vitamin B6 metabolism